S-methyl-5-thio-alpha-D-ribose 1-phosphate degradation I in an organism or community that the file does not name
Subsystem of Andres (Talon-Jost/SynCom), a genome-scale metabolic model of an organism or community that the file does not name. It holds 3 reactions and 2 genes.

1. 5-Methylthio-5-deoxy-D-ribose-1-phosphate ketol-isomerase (rxn03057_c0), EC 5.3.1.23
   methylthioribose-1-phosphate <=> methylthioribulose-1-phosphate  (cytosol)
   Genes: gnl_DSMZ_unitig_0_quiver_consensus_4982057_4980984

2. 1,2-dihydroxy-5-(methylthio)pent-1-en-3-one:oxygen oxidoreductase (formate-forming) (rxn05092_c0), EC 1.13.11.54
   O2 + 1,2-dihydroxy-3-keto-5-methylthiopentene => 2 H+ + Formate + 4-methylthio 2-oxobutyrate  (cytosol)
   Genes: gnl_DSMZ_unitig_0_quiver_consensus_5017072_5016539

3. S-methyl-5-thioribose-1-phosphate isomerase (rxn39251_c0), EC 5.3.1.23
   5-Deoxyribose-1-phosphate <=> 5-deoxy-D-ribulose-1-phosphate-c0  (cytosol)
   Genes: gnl_DSMZ_unitig_0_quiver_consensus_4982057_4980984

Genes: gnl_DSMZ_unitig_0_quiver_consensus_4982057_4980984, gnl_DSMZ_unitig_0_quiver_consensus_5017072_5016539